AGORA2 Bifidobacterium breve DPC 6330: Galactose metabolism
Organism: Bifidobacterium breve DPC 6330
12 reactions and 23 genes.

- H2O + Lactose 6-phosphate <=> 6-Phospho-D-galactose + beta D-glucose in the cytosol. 6-phospho-beta-galactosidase (EC 3.2.1.85), encoded by WP_014483494.1.
- 6-Phospho-beta-D-galactoside + H2O <=> 6-Phospho-D-galactose + H+ + alcohol in the cytosol. 6-Phospho-beta-D-galactoside 6-phosphogalactohydrolase, encoded by WP_014483494.1.
- 3-Ketolactose + H2O <=> 3-Keto-beta-D-galactose + beta D-glucose in the cytosol. 3-Ketolactose galactohydrolase, encoded by ISE_RS0106455 or ISE_RS0103840 or WP_019727838.1 or ISE_RS0105930 or ISE_RS0100655 or WP_019727884.1 or WP_019727317.1 or ISE_RS0100070 or WP_029575546.1.
- 2-Dehydro-3-deoxy-D-galactonate 6-phosphate <=> Glyceraldehyde 3-phosphate + Pyruvate in the cytosol. 2-dehydro-3-deoxy-6-phosphogalactonate aldolase (EC 4.1.2.21), encoded by ISE_RS0110405.
- D-Tagatose 1,6-biphosphate <=> Dihydroxyacetone phosphate + Glyceraldehyde 3-phosphate in the cytosol. Tagatose-bisphosphate aldolase (EC 4.1.2.40), no gene assigned.
- H2O + Lactose => D-Galactose + D-glucose in the cytosol. b-galactosidase (EC 3.2.1.23), encoded by (WP_019727838.1 or ISE_RS0105930 or ISE_RS0106455 or ISE_RS0103840 or WP_029575546.1 or ISE_RS0100070 or WP_019727884.1 or WP_019727317.1 or ISE_RS0100655) or (ISE_RS0103840 or ISE_RS0106455 or ISE_RS0105930 or WP_019727838.1 or WP_019727317.1 or WP_019727884.1 or ISE_RS0100655 or WP_029575546.1 or ISE_RS0100070).
- ATP + D-Galactose => ADP + D-galactopyranose 1-phosphate + H+ in the cytosol. Galactokinase (EC 2.7.1.6), encoded by ISE_RS0106280 or WP_003828415.1.
- D-galactopyranose 1-phosphate + H+ + UTP <=> Diphosphate + UDP-D-galactose(2-) in the cytosol. Galactose-1-Phosphate Uridylyltransferase (EC 2.7.7.10, 2.7.7.64), encoded by ISE_RS0106275 or WP_003827813.1 or WP_003828414.1.
- UDPglucose <=> UDP-D-galactose(2-) in the cytosol. UDPglucose 4-Epimerase (EC 5.1.3.2), encoded by WP_003829954.1 or ISE_RS0101490 or ISE_RS0100250 or ISE_RS0104010.
- D-galactopyranose 1-phosphate + UDPglucose <=> D-Glucose 1-phosphate + UDP-D-galactose(2-) in the cytosol. UDPglucose-Hexose-1-Phosphate Uridylyltransferase (EC 2.7.7.12), no gene assigned.
- D-Glucose 1-phosphate + H+ + UTP <=> Diphosphate + UDPglucose in the cytosol. UTP-Glucose-1-Phosphate Uridylyltransferase (EC 2.7.7.9), encoded by WP_032742686.1 or ISE_RS0109030.
- 1,4-Lactone + H2O <=> 4-Hydroxyacid + H+ in the cytosol. 1,4-Lactone hydroxyacylhydrolase, encoded by WP_003828872.1.